One subsystem of Path2Models BMID000000140717, a genome-scale metabolic model of Desulfotalea psychrophila (strain LSv54 / DSM 12343): 4 reactions and 11 genes.
The model assigns no subsystems; reactions are grouped by the KEGG pathway of their KEGG reaction, so a group may be only a fragment of its pathway. Arrows are two-way because the pipeline did not curate directions.

reaction | equation | compartment | EC | gene rule | PMID
D-Ribulose-5-phosphate 3-epimerase | D-xylulose 5-phosphate(2-) <=> D-ribulose 5-phosphate(2-) | intracellular | 5.1.3.1 | DP0795 or MetaCyc_GJW5_822_MONOMER | -
UTP:alpha-D-glucose-1-phosphate uridylyltransferase | H(+) + diphosphate(3-) + UDP-D-glucose(2-) <=> H(+) + UTP (3-) + alpha-D-glucose 1-phosphate(2-) | intracellular | 2.7.7.9 | DP0022 or DPPB68 or MetaCyc_GJW5_3273_MONOMER or MetaCyc_GJW5_22_MONOMER | -
UDP-glucose:NAD+ 6-oxidoreductase | H2O + UDP-D-glucose(2-) + 2 NAD(+) <=> 3 H(+) + 2 NADH(2-) + UDP-alpha-D-glucuronate(3-) | intracellular | 1.1.1.22 | DP0014 or DPPB70 or MetaCyc_GJW5_3275_MONOMER or MetaCyc_GJW5_14_MONOMER | -
2,5-dioxopentanoate:NADP+ 5-oxidoreductase | H2O + NADP(+) + 2,5-dioxopentanoate <=> 2 H(+) + 2-oxoglutarate + NADPH | intracellular | 1.2.1.-, 1.2.1.26, 1.2.1.3 | DP2332 | -

Subsystem: Pentose and glucuronate interconversions